259063.0 (lanl/friendlyNets): Glycerolipid metabolism
Organism: Anaerocolumna jejuensis
5 reactions and 12 genes.
The model file names no subsystems; reactions are grouped by the subsystem or pathway that their identifiers have in BiGG, VMH, KEGG or MetaCyc, so a group may be only a fragment of its pathway.

reaction | equation | compartment | EC | gene rule | PMID
glycerol:NAD+ 2-oxidoreductase | NAD + Glycerol <=> Glycerone + NADH + H+ | cytosol | 1.1.1.6 | SHK80419.1 | -
ATP:glycerol 3-phosphotransferase | ATP + Glycerol => ADP + H+ + Glycerol-3-phosphate | cytosol | 2.7.1.30 | SHK49101.1 or SHL09896.1 or SHK61182.1 | -
Glycerol:NAD+ oxidoreductase | NAD + Glycerol <=> NADH + H+ + D-Glyceraldehyde | cytosol | 1.1.1.-, 1.1.1.1, 1.1.1.21 | SHL41408.1 or SHL26993.1 or SHL46723.1 or SHK14235.1 or SHK33554.1 | -
D-Glyceraldehyde:NAD+ oxidoreductase | H2O + NAD + D-Glyceraldehyde => NADH + 2 H+ + Glycerate | cytosol | 1.2.1.3 | SHJ79995.1 or SHK47570.1 | -
propane-1,3-diol:NAD+ 1-oxidoreductase | 1,3-Propanediol + NAD <=> 3-Hydroxypropanal + NADH + H+ | cytosol | 1.1.1.202 | SHJ79362.1 | -

Genes: SHK80419.1, SHK49101.1, SHL09896.1, SHK61182.1, SHL41408.1, SHL26993.1, SHL46723.1, SHK14235.1, SHK33554.1, SHJ79362.1, SHJ79995.1, SHK47570.1